Transport in Corynebacterium striatum
Subsystem of 43770.575 (emmamglass/PATHGENN), a genome-scale metabolic model of Corynebacterium striatum. It holds 40 reactions.
The model file names no subsystems; reactions are grouped by the subsystem or pathway that their identifiers have in BiGG, VMH, KEGG or MetaCyc, so a group may be only a fragment of its pathway.

- H2O [extracellular] + Mg [extracellular] + ATP [cytosol] → ADP [cytosol] + Phosphate [cytosol] + H+ [cytosol] + Mg [cytosol]. Mg2+-Importing Atpase (EC 3.6.3.2, 7.2.2.m), no gene assigned.
- Thyminose [extracellular] + H2O [extracellular] + ATP [cytosol] → ADP [cytosol] + Phosphate [cytosol] + H+ [cytosol] + Thyminose [cytosol]. Monosaccharide-Transporting Atpase (EC 3.6.3.17), no gene assigned.
- Folate [extracellular] + H+ [extracellular] ⇌ H+ [cytosol] + Folate [cytosol]. Folate Transport Via Proton Simport, no gene assigned.
- Oxaloacetate [extracellular] + 2 Na+ [extracellular] + H+ [extracellular] ⇌ CO2 [cytosol] + Pyruvate [cytosol] + 2 Na+ [cytosol]. Oxaloacetate Decarboxylase (na pump), no gene assigned.
- L-Proline [extracellular] + H2O [extracellular] + ATP [cytosol] → ADP [cytosol] + Phosphate [cytosol] + H+ [cytosol] + L-Proline [cytosol]. L-proline transport via ABC system (periplasm) (EC 3.6.3.22), no gene assigned.
- L-Proline [extracellular] ⇌ L-Proline [cytosol]. L-proline transport via diffusion (extracellular to periplasm), no gene assigned.
- L-Valine [extracellular] + H2O [extracellular] + ATP [cytosol] → ADP [cytosol] + Phosphate [cytosol] + H+ [cytosol] + L-Valine [cytosol]. Nonpolar-Amino-Acid-Transporting Atpase (EC 3.6.3.22), no gene assigned.
- L-Tryptophan [extracellular] + H2O [extracellular] + ATP [cytosol] → ADP [cytosol] + Phosphate [cytosol] + L-Tryptophan [cytosol] + H+ [cytosol]. Nonpolar-Amino-Acid-Transporting Atpase (EC 3.6.3.22), no gene assigned.
- Nitrite [extracellular] + 3 Menaquinol 8 [extracellular] + H+ [extracellular] → 3 Menaquinone 8 [cytosol] + 2 H2O [cytosol] + NH3 [cytosol]. nitrite Reductase (Menaquinole-8, periplasm), no gene assigned.
- Trithionate [extracellular] + Menaquinol 8 [extracellular] ⇌ Sulfite [cytosol] + H2S2O3 [cytosol] + Menaquinone 8 [cytosol]. Trithionate Reductase, no gene assigned.
- Adenosine [extracellular] ⇌ Adenosine [cytosol]. adenosine transport via diffusion (extracellular to periplasm), no gene assigned.
- Riboflavin [extracellular] ⇌ Riboflavin [cytosol]. Riboflavin permease, no gene assigned.
- BIOT [extracellular] + H2O [extracellular] + ATP [cytosol] → ADP [cytosol] + Phosphate [cytosol] + H+ [cytosol] + BIOT [cytosol]. Biotin ABC transporter, no gene assigned.
- Pyridoxol [extracellular] ⇌ Pyridoxol [cytosol]. Vitamin B6 Transport (Plasma Membrane), no gene assigned.
- Cytidine [extracellular] ⇌ Cytidine [cytosol]. cytidine transport via diffusion (extracellular to periplasm), no gene assigned.
- 2 L-Cysteine [extracellular] + 2 H+ [extracellular] ⇌ 2 H+ [cytosol] + 2 L-Cysteine [cytosol]. Cotransport of L-cysteine and H+, no gene assigned.
- 2 L-Phenylalanine [extracellular] + 2 H+ [extracellular] ⇌ 2 L-Phenylalanine [cytosol] + 2 H+ [cytosol]. Cotransport of L-phenylalanine and H+, no gene assigned.
- Co2+ [extracellular] ⇌ Co2+ [cytosol]. cobalt (Co+2) transport via diffusion (extracellular to periplasm), no gene assigned.
- Thiamin [extracellular] + H2O [extracellular] + ATP [cytosol] → ADP [cytosol] + Phosphate [cytosol] + H+ [cytosol] + Thiamin [cytosol]. Thiamine Transport Via Abc System (EC 7.6.2.p), no gene assigned.
- H+ [extracellular] + Nitrate [extracellular] ⇌ H+ [cytosol] + Nitrate [cytosol]. nitrate transport in via proton symport, no gene assigned.
- PAN [extracellular] + H+ [extracellular] ⇌ H+ [cytosol] + PAN [cytosol]. Pantothenate Reversible Transport Via Proton Symport, no gene assigned.
- 2 NADPH [cytosol] + O2 [cytosol] + 14 H+ [cytosol] → 2 H2O [extracellular] + 2 NADP [cytosol] + 12 H+ [extracellular]. Light_rxn_1, no gene assigned.
- Nicotinamide [extracellular] ⇌ Nicotinamide [cytosol]. Nicotinamide Transport, no gene assigned.
- 2 L-Methionine [extracellular] + 2 H+ [extracellular] ⇌ 2 L-Methionine [cytosol] + 2 H+ [cytosol]. Cotransport of L-methionine and H+, no gene assigned.
- Mn2+ [extracellular] + H2O [extracellular] + ATP [cytosol] ⇌ Mn2+ [cytosol] + ADP [cytosol] + Phosphate [cytosol] + H+ [cytosol]. Abc-Type Manganese Permease Complex (EC 3.6.3.35, 3.A.1.15.-, 7.2.2.c), no gene assigned.
- H2O [extracellular] + ATP [cytosol] + L-Tyrosine [extracellular] → ADP [cytosol] + Phosphate [cytosol] + H+ [cytosol] + L-Tyrosine [cytosol]. ATP phosphohydrolase (polar-amino-acid-importing) (EC 3.6.3.21), no gene assigned.
- 3 ADP [cytosol] + 3 Phosphate [extracellular] + 14 H+ [extracellular] ⇌ 3 H2O [cytosol] + 3 ATP [cytosol] + 11 H+ [cytosol]. Light_rxn_2, no gene assigned.
- H2O [extracellular] + ATP [cytosol] + Ca2+ [extracellular] ⇌ ADP [cytosol] + Phosphate [cytosol] + Ca2+ [cytosol] + H+ [cytosol]. calcium efflux  via ABC system (EC 3.6.3.-, 3.6.3.8, 7.2.2.h), no gene assigned.
- 2 Cl- [extracellular] + H+ [extracellular] ⇌ H+ [cytosol] + 2 Cl- [cytosol]. Chloride/Proton Antiport, no gene assigned.
- 2 H+ [extracellular] + 2 L-Leucine [extracellular] ⇌ 2 H+ [cytosol] + 2 L-Leucine [cytosol]. Cotransport of L-leucine and H+, no gene assigned.
- 2 H+ [extracellular] + 2 L-Histidine [extracellular] ⇌ 2 H+ [cytosol] + 2 L-Histidine [cytosol]. Cotransport of L-histidine and H+, no gene assigned.
- L-Lysine [extracellular] + H+ [extracellular] ⇌ L-Lysine [cytosol] + H+ [cytosol]. L-Lysine Transport Out Via Proton Antiport Reversible, no gene assigned.
- 2 L-Serine [extracellular] + 2 H+ [extracellular] ⇌ 2 L-Serine [cytosol] + 2 H+ [cytosol]. Cotransport of L-serine and H+, no gene assigned.
- L-Glutamate [extracellular] + L-Aspartate [extracellular] ⇌ L-Glutamate [cytosol] + L-Aspartate [cytosol]. aspartate-glutamate peroxisomal shuttle, no gene assigned.
- 2 Glycine [extracellular] + 2 H+ [extracellular] ⇌ 2 Glycine [cytosol] + 2 H+ [cytosol]. Cotransport of L-glycine and H+, no gene assigned.
- L-Asparagine [extracellular] + Na+ [extracellular] ⇌ L-Asparagine [cytosol] + Na+ [cytosol]. Asparagine/Na+ symporter, no gene assigned.
- 2 L-Alanine [extracellular] + 2 H+ [extracellular] ⇌ 2 L-Alanine [cytosol] + 2 H+ [cytosol]. Cotransport of L-alanine and H+, no gene assigned.
- L-Threonine [extracellular] + Na+ [extracellular] ⇌ L-Threonine [cytosol] + Na+ [cytosol]. L-threonine  via sodium symport (periplasm), no gene assigned.
- L-Isoleucine [extracellular] + Na+ [extracellular] ⇌ L-Isoleucine [cytosol] + Na+ [cytosol]. L-Isoleucine Transport In Via Sodium Symport, no gene assigned.
- L-Arginine [extracellular] + L-Glutamine [extracellular] ⇌ L-Arginine [cytosol] + L-Glutamine [cytosol]. sodium independent glutamine/arginine exchange, no gene assigned.